One subsystem of KBase model GCF_002222615.2, a genome-scale metabolic model of Bacteroides caccae: 3 reactions and 3 genes.
The model file names no subsystems; reactions are grouped by the subsystem or pathway that their identifiers have in BiGG, VMH, KEGG or MetaCyc, so a group may be only a fragment of its pathway.

1. UDP-N-acetylmuramate:L-alanine ligase (ADP-forming), EC 6.3.2.8
   ATP + L-Alanine + UDP-MurNAc → ADP + Phosphate + H+ + UDP-N-acetylmuramoyl-L-alanine  (cytosol)
   Genes: CGC64_RS04840

2. UDP-N-acetylmuramoyl-L-alanine:D-glutamate ligase(ADP-forming), EC 6.3.2.9
   ATP + D-Glutamate + UDP-N-acetylmuramoyl-L-alanine → ADP + Phosphate + H+ + UDP-N-acetylmuramoyl-L-alanyl-D-glutamate  (cytosol)
   Genes: CGC64_RS04855

3. glutamate racemase, EC 5.1.1.3
   L-Glutamate ⇌ D-Glutamate  (cytosol)
   Genes: CGC64_RS05480

Subsystem: D-Glutamine and D-glutamate metabolism